One subsystem of 1261064.4 (emmamglass/bacterialvaginosis_interactions), a genome-scale metabolic model of Gardnerella vaginalis JCP8066: 60 reactions and 51 genes.
The model file names no subsystems; reactions are grouped by the subsystem or pathway that their identifiers have in BiGG, VMH, KEGG or MetaCyc, so a group may be only a fragment of its pathway.
Gene identifiers with a prefix, such as gvg:HMPREF0421_20854, appear to be sequence matches in KEGG and can belong to other species.

reaction | equation | compartment | EC | gene rule | PMID
1-(5'-Phosphoribosyl)-5-Amino-4-Imidazolecarboxamide:Pyrophosphate Phosphoribosyltransferase | 5-Amino-4-imidazolecarboxyamide + PRPP -> AICAR + PPi + H+ | cytosol | 2.4.2.7 | gvg:HMPREF0421_20854 or syf:Synpcc7942_2454 or psl:Psta_3613 | -
10-Formyltetrahydrofolate:5'-phosphoribosyl-5-amino-4- | 10-Formyltetrahydrofolate + AICAR <-> Tetrahydrofolate + FAICAR | cytosol | 2.1.2.3 | gvh:HMPREF9231_0718 | -
Phosphoribosylglycinamide Formyltransferase | 10-Formyltetrahydrofolate + GAR <-> H+ + Tetrahydrofolate + N-Formyl-GAR | cytosol | 2.1.2.2 | gvg:HMPREF0421_20872 | -
Phosphoribosylformylglycinamidine Synthase | N-Formyl-GAR + H2O + ATP + L-Glutamine -> ADP + Phosphate + L-Glutamate + H+ + 5'-Phosphoribosylformylglycinamidine | cytosol | 6.3.5.3 | gvh:HMPREF9231_0694 | -
Phosphoribosylformylglycinamidine Cyclo-Ligase | ATP + 5'-Phosphoribosylformylglycinamidine <-> ADP + Phosphate + H+ + AIR | cytosol | 6.3.3.1 | clt:CM240_2724 or gva:HMPREF0424_1033 or erm:EYR00_11420 | -
5-Amino-1-(5-Phospho-D-Ribosyl)Imidazole:Carbon-Dioxide Ligase (Adp-Forming) | ATP + H2CO3 + AIR -> 5-phosphoribosyl-5-carboxyaminoimidazole + ADP + Phosphate + 2 H+ | cytosol | 6.3.4.18 | gvg:HMPREF0421_20882 | -
IMP 1,2-hydrolase (decyclizing) | FAICAR -> IMP + H2O | cytosol | 2.1.2.3, 3.5.4.10 | gvh:HMPREF9231_0718 | -
5'-AMP nucleotidase | H2O + IMP <-> Phosphate + Inosine | cytosol | 3.1.3.5, 3.1.3.99 | bih:BIP78_1623 | -
Inosinase | Inosine + H2O <-> HYXN + beta-D-Ribofuranose | cytosol | 3.2.2.1, 3.2.2.2 | gvh:HMPREF9231_1032 or gva:HMPREF0424_1044 or bbv:HMPREF9228_1466 or gvg:HMPREF0421_21146 | -
Hypoxanthine Phosphoribosyltransferase | PRPP + HYXN -> PPi + H+ + IMP | cytosol | 2.4.2.8 | gvg:HMPREF0421_20441 | -
IMP dehydrogenase | H2O + NAD + IMP <-> NADH + H+ + XMP | cytosol | 1.1.1.205 | gvg:HMPREF0421_20943 or gvh:HMPREF9231_0768 | -
Xanthosine 5'-Phosphate Phosphohydrolase | H2O + XMP -> Phosphate + Xanthosine | cytosol | 3.1.3.5 | bih:BIP78_1623 | -
RXN0-363 | Xanthosine + H2O <-> D-Ribose + XAN | cytosol | 3.2.2.1, 3.2.2.8 | gvh:HMPREF9231_1032 or gva:HMPREF0424_1044 or bbv:HMPREF9228_1466 or gvg:HMPREF0421_21146 | -
Xmp:Pyrophosphate Phosphoribosyltransferase | PRPP + XAN -> PPi + H+ + XMP | cytosol | 2.4.2.22, 2.4.2.8 | gvh:HMPREF9231_0433 or gvg:HMPREF0421_20441 | -
Gmp Synthetase | ATP + NH3 + XMP -> PPi + AMP + 3 H+ + GMP | cytosol | 6.3.4.1, 6.3.5.2 | gvh:HMPREF9231_0973 | -
5'-AMP nucleotidase | H2O + GMP <-> Phosphate + Guanosine | cytosol | 3.1.3.5 | bih:BIP78_1623 | -
Guanosine ribohydrolase | Guanosine + H2O <-> Guanine + beta-D-Ribofuranose | cytosol | 3.2.2.1 | gvh:HMPREF9231_1032 or gva:HMPREF0424_1044 or bbv:HMPREF9228_1466 or gvg:HMPREF0421_21146 | -
Diphosphate 5-Phospho-Alpha-D-Ribosyltransferase | PRPP + Guanine -> GMP + PPi + H+ | cytosol | 2.4.2.22, 2.4.2.7, 2.4.2.8 | gvg:HMPREF0421_20854 or gvh:HMPREF9231_0433 or syf:Synpcc7942_2454 or gvg:HMPREF0421_20441 or psl:Psta_3613 | -
Guanylate Kinase | ATP + H+ + GMP <-> ADP + GDP | cytosol | 2.7.4.8 | gvg:HMPREF0421_20760 | -
N-Ribosyladenine Ribohydrolase | Adenosine + H2O <-> Adenine + beta-D-Ribofuranose | cytosol | 3.2.2.1, 3.2.2.7 | gvh:HMPREF9231_1032 or gva:HMPREF0424_1044 or bbv:HMPREF9228_1466 or gvg:HMPREF0421_21146 | -
ADENPRIBOSYLTRAN-RXN | PRPP + Adenine -> PPi + AMP + H+ | cytosol | 2.4.2.7, 2.4.2.8 | gvg:HMPREF0421_20854 or syf:Synpcc7942_2454 or gvg:HMPREF0421_20441 or psl:Psta_3613 | -
Amp Phosphoribohydrolase | H2O + AMP <-> alpha-D-Ribose 5-phosphate + Adenine | cytosol | 3.2.2.4 | prag:EKN56_03970 | -
GMP synthase | H2O + ATP + L-Glutamine + XMP -> PPi + AMP + L-Glutamate + 3 H+ + GMP | cytosol | 6.3.5.2 | gvh:HMPREF9231_0973 | -
ADENYLOSUCCINATE-SYNTHASE-RXN | GTP + L-Aspartate + IMP -> Adenylosuccinate + Phosphate + GDP + 2 H+ | cytosol | 6.3.4.4 | gvh:HMPREF9231_1337 | -
6-N-(1,2-dicarboxyethyl)AMP AMP-lyase | Adenylosuccinate <-> AMP + Fumarate | cytosol | 4.3.2.2 | gvh:HMPREF9231_0908 | -
6-N-(1,2-Dicarboxyethyl)Amp Amp-Lyase | SAICAR <-> Fumarate + AICAR | cytosol | 4.3.2.2 | gvh:HMPREF9231_0908 | -
P1,P4-Bis(5'-nucleosyl)-tetraphosphate nucleotidohydrolase | XppppX + H2O -> XMP + XTP + H+ | cytosol | 3.6.1.17 | pas:Pars_2202 | -
XTP pyrophosphohydrolase | XTP + H2O -> PPi + 2 H+ + XMP | cytosol | 3.6.1.-, 3.6.1.19, 3.6.1.66 | cst:CLOST_0588 or gvh:HMPREF9231_1158 | -
Bis(5'-Nucleosyl)-Tetraphosphatase (Asymmetrical) | GppppG + H2O -> GTP + H+ + GMP | cytosol | 3.6.1.17 | pas:Pars_2202 | -
2'-Deoxyguanosine 5'-diphosphate:oxidized-thioredoxin | GDP + trdrd <-> dGDP + H2O + trdox | cytosol | 1.17.4.1 | gvg:HMPREF0421_21332 or jpo:G7058_09485 or gvg:HMPREF0421_21333 or mev:Metev_0772 | -
dATP:pyruvate O2-phosphotransferase | Phosphoenolpyruvate + H+ + dGDP <-> dGTP + Pyruvate | cytosol | 2.7.1.40 | gvg:HMPREF0421_20976 | -
GTP:pyruvate 2-O-phosphotransferase | GDP + Phosphoenolpyruvate + H+ <-> Pyruvate + GTP | cytosol | 2.7.1.40 | gvg:HMPREF0421_20976 | -
dATP:pyruvate 2-O-phosphotransferase | Phosphoenolpyruvate + H+ + dADP <-> dATP + Pyruvate | cytosol | 2.7.1.40 | gvg:HMPREF0421_20976 | -
2'-Deoxyguanosine 5'-triphosphate diphosphohydrolase | H2O + dGTP -> PPi + 2 H+ + dGMP | cytosol | 3.6.1.-, 3.6.1.19 | cst:CLOST_0588 or gvh:HMPREF9231_1158 | -
2'-Deoxyguanosine 5'-monophosphate phosphohydrolase | dGMP + H2O -> Deoxyguanosine + Phosphate | cytosol | 3.1.3.5 | bih:BIP78_1623 | -
dGTP triphosphohydrolase | H2O + dGTP <-> Triphosphate + Deoxyguanosine + H+ | cytosol | 3.1.5.1 | gvg:HMPREF0421_20910 | -
Dgmp Phosphotransferase | ATP + H+ + dGMP <-> ADP + dGDP | cytosol | 2.7.4.12, 2.7.4.8 | gvg:HMPREF0421_20760 | -
2'-Deoxyadenosine 5'-diphosphate:oxidized-thioredoxin | ADP + trdrd <-> dADP + H2O + trdox | cytosol | 1.17.4.1 | gvg:HMPREF0421_21332 or jpo:G7058_09485 or gvg:HMPREF0421_21333 or mev:Metev_0772 | -
Atp:Damp Phosphotransferase | dAMP + ATP + H+ <-> ADP + dADP | cytosol | 2.7.4.11, 2.7.4.3 | gvg:HMPREF0421_21262 | -
Adenylokinase | ATP + AMP + H+ <-> 2 ADP | cytosol | 2.7.4.3 | gvg:HMPREF0421_21262 | -
Gtp Diphosphokinase | ATP + GTP <-> Guanosine 5'-triphosphate,3'-diphosphate + AMP + 2 H+ | cytosol | 2.7.6.5 | gvg:HMPREF0421_21112 or gvh:HMPREF9231_0928 | -
Guanosine-5'-Triphosphate,3'-Diphosphate Pyrophosphatase | H2O + Guanosine 5'-triphosphate,3'-diphosphate -> Phosphate + H+ + Guanosine 3',5'-bis(diphosphate) | cytosol | 3.6.1.11, 3.6.1.40 | gvg:HMPREF0421_20721 | -
Guanosine-3',5'-bis(diphosphate) 3'-pyrophosphohydrolase | Guanosine 3',5'-bis(diphosphate) + H2O -> PPi + GDP | cytosol | 3.1.7.2 | gvh:HMPREF9231_0928 | -
Glutamine Ribosylpyrophosphate 5-Phosphate Amidotransferase | H2O + L-Glutamine + PRPP -> 5-Phosphoribosylamine + PPi + L-Glutamate + H+ | cytosol | 2.4.2.14 | gvg:HMPREF0421_20875 | -
Phosphoribosylglycinamide Synthetase | ATP + Glycine + 5-Phosphoribosylamine -> ADP + Phosphate + H+ + GAR | cytosol | 6.3.4.13 | gvg:HMPREF0421_20877 | -
Adenylate Cyclase, Nucleus | ATP -> cAMP + PPi + H+ | cytosol | 4.6.1.1 | aba:Acid345_2395 or ter:Tery_3412 or lfs:HFV01_24045 or arp:NIES39_A07050 | -
Guanylate Cyclase, Nucleus | GTP -> cGMP + PPi + H+ | cytosol | 4.6.1.1, 4.6.1.2 | aba:Acid345_2395 or ter:Tery_3412 or lfs:HFV01_24045 or arp:NIES39_A07050 | -
5'-Nucleotidase | H2O + AMP -> Phosphate + Adenosine | cytosol | 3.1.3.5 | bih:BIP78_1623 | -
2'-Deoxyadenosine 5'-monophosphate phosphohydrolase | H2O + dAMP -> Deoxyadenosine + Phosphate | cytosol | 3.1.3.5 | bih:BIP78_1623 | -
3.6.4.9-RXN | H2O + ATP -> ADP + Phosphate + H+ | cytosol | 3.6.1.15, 3.6.1.3, 3.6.1.5 | ntd:EGO55_16250 or ssm:Spirs_3273 or cki:Calkr_2296 | -
5-carboxyamino-1-(5-phospho-D-ribosyl)imidazole carboxymutase | 5'-Phosphoribosyl-4-carboxy-5-aminoimidazole -> 5-phosphoribosyl-5-carboxyaminoimidazole + H+ | cytosol | 5.4.99.18 | gvg:HMPREF0421_20883 | -
2'-Deoxyinosine-5'-triphosphate pyrophosphohydrolase | dITP + H2O -> dIMP + PPi + 2 H+ | cytosol | 3.6.1.-, 3.6.1.19 | cst:CLOST_0588 or gvh:HMPREF9231_1158 | -
GTP diphosphohydrolase (diphosphate-forming) | H2O + GTP -> PPi + 2 H+ + GMP | cytosol | 3.6.1.19, 3.6.1.8 | cst:CLOST_0588 or gvh:HMPREF9231_1158 | -
Inosine 5'-triphosphate pyrophosphohydrolase | ITP + H2O -> PPi + 2 H+ + IMP | cytosol | 3.6.1.-, 3.6.1.19, 3.6.1.8 | cst:CLOST_0588 or gvh:HMPREF9231_1158 | -
Sulfate Adenylyltransferase | APS + PPi -> ATP + Sulfate | cytosol | 2.7.7.4 | abq:ABAZ39_06030 or gak:X907_0578 | -
Adenylylsulfate Kinase | ATP + APS <-> 3-phosphoadenylylsulfate + ADP + H+ | cytosol | 2.7.1.25 | abq:ABAZ39_06030 or gak:X907_0578 | -
APS:ATP adenylyltransferase | ATP + APS -> Sulfate + H+ + AppppA | cytosol | 2.7.7.53 | satk:SA2016_0839 | -
P1,P4-Bis(5'-Adenosyl)-Tetraphosphate Adenylohydrolase | AppppA + H2O <-> ATP + AMP + H+ | cytosol | 3.6.1.17, 3.6.1.61 | pas:Pars_2202 | -
ADP:ATP adenylyltransferase | ATP + ADP -> Phosphate + H+ + AppppA | cytosol | 2.7.7.53 | satk:SA2016_0839 | -
Phosphoribosylaminoimidazole-Succinocarboxamide Synthetase | ATP + L-Aspartate + 5'-Phosphoribosyl-4-carboxy-5-aminoimidazole -> ADP + Phosphate + 2 H+ + SAICAR | cytosol | 6.3.2.6 | gvh:HMPREF9231_0695 | -

Subsystem: Purine metabolism